Exchange and demand reactions in Pediococcus acidilactici
Subsystem of 1254.353 (emmamglass/ProbioticsAndWomensHealth), a genome-scale metabolic model of Pediococcus acidilactici. It holds 49 reactions.

Boundary reactions, extracellular, both ways: L-Glutamate; L-Histidine; Phosphate; Na+; Nitrate; L-Valine; Cl-; Mn2+; L-Phenylalanine; Thiamin; Pyridoxol; Ca2+; Thyminose; Nitrite; Citrulline; L-Tyrosine; L-Cysteine; Deoxyuridine; Riboflavin; Mg; L-Tryptophan; K+; L-Proline; L-Methionine; XAN; H2CO3; Fe2+; Folate; Nicotinamide; BIOT; Deoxyadenosine; Sulfate; L-Leucine; Co2+; PAN; H2O; H+; L-Alanine; L-Arginine; L-Asparagine; L-Aspartate; L-Glutamine; Glycine; L-Isoleucine; L-Lysine; L-Serine; L-Threonine; D-Glucose.

Boundary reactions, cytosol, leaves the system: Biomass.